# Lysosome - Xanthomonas citri pv. fuscans
KEGG pathway xfu04142
Organism: Xanthomonas citri pv. fuscans (Prokaryotes > Bacteria > other Gammaproteobacteria > Xanthomonas)
Derived from the reference map by orthology, which does not show that the pathway is active here.
Class: Cellular Processes > Transport and catabolism

## Genes
XFF4834R_chr33670: putative O-glycosyl hydrolase [K01201; EC 3.2.1.45]
XFF4834R_chr15610: alpha-L-fucosidase [K01206; EC 3.2.1.51]
XFF4834R_chr32000: putative alpha-L-fucosidase [K01206; EC 3.2.1.51]
XFF4834R_chr15590: beta-N-acetylhexosaminidase [K12373; EC 3.2.1.52]
XFF4834R_chr15580: putative beta-mannosidase [K01192; EC 3.2.1.25]
XFF4834R_chr38180: putative beta-N-acetylglucosaminidase [K01197; EC 3.2.1.35]
XFF4834R_chr15380: putative asparaginase [K01444; EC 3.5.1.26]
